One subsystem of 1120941.3 (emmamglass/ProbioticsAndWomensHealth), a genome-scale metabolic model of Actinomyces dentalis DSM 19115: 20 reactions and 31 genes.
The model file names no subsystems; reactions are grouped by the subsystem or pathway that their identifiers have in BiGG, VMH, KEGG or MetaCyc, so a group may be only a fragment of its pathway.
Identifiers like ckp:ckrop_1905 are KEGG genes, often of other species, which seem to stand in for this genome's matching genes.

reaction | equation | compartment | EC | gene rule | PMID
(S)-4-Amino-5-oxopentanoate 4,5-aminomutase | L-Glutamate1-semialdehyde ⇌ 5-Aminolevulinate | cytosol | 5.4.3.8 | ckp:ckrop_1905 or kal:KALB_8419 or acq:AM609_13025 | -
5-Aminolevulinate hydro-lyase(adding 5-aminolevulinate and | 2 5-Aminolevulinate → Porphobilinogen + 2 H2O + H+ | cytosol | 4.2.1.24 | acq:AM609_13015 or avc:NCTC10951_02028 | -
(4-[2-carboxyethyl]-3-[carboxymethyl]pyrrol-2-yl)methyltransferase (hydrolysing) | H2O + 4 Porphobilinogen → Hydroxymethylbilane + 4 NH3 | cytosol | 2.5.1.61, 4.3.1.8 | acq:AM609_13010 | -
S-Adenosyl-L-Methionine:1-Precorrin-6Y C5,15-Methyltransferase (C-12-Decarboxylating) | Precorrin 6B + 2 S-Adenosyl-L-methionine ⇌ Precorrin 8 + CO2 + 2 S-Adenosyl-homocysteine + 2 H+ | cytosol | 2.1.1.132 | afo:Afer_0808 | -
S-Adenosyl-L-Methionine:Cobalt-Precorrin-5B (C1)-Methyltransferase | Cobalt-precorrin 5B + S-Adenosyl-L-methionine ⇌ Cobalt-precorrin 6 + S-Adenosyl-homocysteine + H+ | cytosol | 2.1.1.195 | fpa:FPR_29210 or pth:PTH_0951 | -
Precorrin 5 <=> Precorrin 6X | Precorrin 5 + H2O + S-Adenosyl-L-methionine ⇌ Precorrin 6A + S-Adenosyl-homocysteine + Acetate + 2 H+ | cytosol | 2.1.1.152 | ica:Intca_0163 | -
Uroporphyrinogen Methyltransferase | 2 S-Adenosyl-L-methionine + UroporphyrinogenIII ⇌ Precorrin 2 + 2 S-Adenosyl-homocysteine + H+ | cytosol | 2.1.1.107 | aai:AARI_27360 | -
Precorrin 8X 11,12-methylmutase | 3 H+ + Precorrin 8 ⇌ Hydrogenobyrinate | cytosol | 5.4.1.2, 5.4.99.61 | pser:ABRG53_b020 or calh:IJ00_25370 | -
Anaerobic Cobalt Chelatase | Co2+ + Sirohydrochlorin ⇌ Cobalt-precorrin 2 + 2 H+ | cytosol | 4.99.1.3 | kal:KALB_1452 or lgo:JCM16774_2166 | -
CobT | Dimethylbenzimidazole + Nicotinate ribonucleotide ⇌ alpha-Ribazole 5'-phosphate + H+ + Niacin | cytosol | 2.4.2.21 | bpsa:BBU_1201 or bpl:BURPS1106A_1037 | -
alpha-ribazole 5-phosphate phosphatase | H2O + alpha-Ribazole 5'-phosphate → alpha-Ribazole + Phosphate | cytosol | 3.1.3.73 | mid:MIP_07095 or scya:EJ357_22080 | -
adenosylcobyric acid synthase (glutamine-hydrolysing) | Adenosyl cobyrinate diamide + 4 H2O + 4 ATP + 4 L-Glutamine ⇌ Adenosylcobyric acid + 4 ADP + 4 Phosphate + 4 L-Glutamate + 4 H+ | cytosol | 6.3.5.10 | rpod:E0E05_12540 | -
precorrin-8X methylmutase | Cobalt-precorrin 8 ⇌ Cobyrinate + H+ | cytosol | 5.4.1.2, 5.4.99.60 | pser:ABRG53_b020 or calh:IJ00_25370 | -
Uroporphyrinogen Iii Decarboxylase | UroporphyrinogenIII + 4 H+ → CoproporphyrinogenIII + 4 CO2 | cytosol | 4.1.1.37 | acq:AM609_13000 | -
Coproporphyrinogen-Iii:S-Adenosyl-L-Methionine Oxidoreductase(Decarboxylating) | 2 S-Adenosyl-L-methionine + CoproporphyrinogenIII ⇌ 2 5'-Deoxyadenosine + 2 CO2 + 2 L-Methionine + ProtoporphyrinogenIX | cytosol | 1.3.98.3, 1.3.99.22 | thef:E1B22_02630 | -
Protoporphyrinogen Oxidase (Ppox) | 2 ProtoporphyrinogenIX + 3 O2 ⇌ 6 H2O + 2 Protoporphyrin | cytosol | 1.3.3.4 | acq:AM609_13005 or lxx:Lxx01060 | -
Magnesium-protoporphyrin IX chelatase | Mg + Protoporphyrin + H2O + ATP ⇌ Mg-protoporphyrin IX + ADP + Phosphate + 3 H+ | cytosol | 6.6.1.1 | gsn:YC6258_00107 or mka:MK0192 or paut:Pdca_14000 or pts:CUJ90_32055 | -
protoporphyrinogen IX:menaquinone oxidoreductase | ProtoporphyrinogenIX + 3 mql7 ⇌ Protoporphyrin + 3 Menaquinol | cytosol | 1.3.5.3 | acq:AM609_07915 | -
FCLT | Fe2+ + Protoporphyrin ⇌ Heme + 2 H+ | cytosol | 4.99.1.1 | amy:ADJ76_01665 or acq:AM609_12990 | -
RXN-10642 | UroporphyrinogenI + 4 H+ → CoproporphyrinogenI + 4 CO2 | cytosol | 4.1.1.37 | acq:AM609_13000 | -

Genes: ckp:ckrop_1905, kal:KALB_8419, acq:AM609_13025, afo:Afer_0808, acq:AM609_13015, avc:NCTC10951_02028, kal:KALB_1452, lgo:JCM16774_2166, acq:AM609_13010, gsn:YC6258_00107, mka:MK0192, paut:Pdca_14000, pts:CUJ90_32055, bpsa:BBU_1201, bpl:BURPS1106A_1037, acq:AM609_13005, lxx:Lxx01060, fpa:FPR_29210, pth:PTH_0951, rpod:E0E05_12540, pser:ABRG53_b020, calh:IJ00_25370, ica:Intca_0163, acq:AM609_07915, acq:AM609_13000, mid:MIP_07095, scya:EJ357_22080, thef:E1B22_02630, amy:ADJ76_01665, acq:AM609_12990, aai:AARI_27360

Subsystem: Porphyrin and chlorophyll metabolism